One subsystem of GCA_001314995.1 (dienerlab/2026_strain_course), a genome-scale metabolic model of an organism or community that the file does not name: 7 reactions and 2 genes.

1. D-glucose aldose-ketose-isomerase, EC 5.3.1.5
   D-Glucose <-> D-Fructose  (cytosol)
   Genes: CP012938_1_813

2. D-glucose aldose-ketose-isomerase, EC 5.3.1.5
   beta-D-Glucose <-> D-Fructose  (cytosol)
   Genes: CP012938_1_813

3. alpha-D-Glucose aldose-ketose-isomerase, EC 5.3.1.5
   ALPHA-D-GLUCOSE <-> D-Fructose  (cytosol)
   Genes: CP012938_1_813

4. D-xylose aldose-ketose-isomerase, EC 5.3.1.5
   Xylose <-> D-Lyxulose  (cytosol)
   Genes: CP012938_1_813

5. ATP:D-xylulose 5-phosphotransferase, EC 2.7.1.17
   ATP + D-Lyxulose -> H+ + ADP + D-Xylulose5-phosphate  (cytosol)
   Genes: CP012938_1_814

6. D-xylose aldose-ketose-isomerase, EC 5.3.1.5
   alpha-D-Xylose <-> D-Lyxulose  (cytosol)
   Genes: CP012938_1_813

7. D-xylose aldose-ketose-isomerase, EC 5.3.1.5
   beta-D-Xylose <-> D-Lyxulose  (cytosol)
   Genes: CP012938_1_813

Genes: CP012938_1_813, CP012938_1_814

Subsystem: D-xylose degradation I